One subsystem of Gut microbiome atlas model msp_0268, a genome-scale metabolic model of Blautia sp. N6H1-15 (metagenomic species pangenome msp_0268): 15 reactions.
The model file names no subsystems; reactions are grouped by the subsystem or pathway that their identifiers have in BiGG, VMH, KEGG or MetaCyc, so a group may be only a fragment of its pathway.

1. ATP:D-ribose 5-phosphotransferase, EC 2.7.1.15
   ATP + D-Ribose → ADP + ribose-5-phosphate  (cytosol)

2. ATP:D-ribose-5-phosphate pyrophosphotransferase, EC 2.7.6.1
   ATP + ribose-5-phosphate → AMP + PRPP  (cytosol)

3. D-Ribose-5-phosphate ketol-isomerase, EC 5.3.1.6
   ribose-5-phosphate ⇌ D-Ribulose5-phosphate  (cytosol)

4. 6-Phospho-D-gluconate:NADP+ 2-oxidoreductase (decarboxylating), EC 1.1.1.44
   NADP + 6-Phospho-D-gluconate ⇌ NADPH + CO2 + D-Ribulose5-phosphate  (cytosol)

5. D-Ribulose-5-phosphate 3-epimerase, EC 5.1.3.1
   D-Ribulose5-phosphate ⇌ D-Xylulose5-phosphate  (cytosol)

6. D-Ribose 1,5-phosphomutase, EC 5.4.2.2, 5.4.2.7
   Ribose 1-phosphate ⇌ ribose-5-phosphate  (cytosol)

7. ATP:2-dehydro-3-deoxy-D-gluconate 6-phosphotransferase, EC 2.7.1.45
   ATP + 2-keto-3-deoxygluconate → ADP + 2-Keto-3-deoxy-6-phosphogluconate  (cytosol)

8. 2-dehydro-3-deoxy-D-gluconate-6-phosphate, EC 4.1.2.14
   2-Keto-3-deoxy-6-phosphogluconate ⇌ Pyruvate + Glyceraldehyde3-phosphate  (cytosol)

9. 2-Deoxy-D-ribose-5-phosphate acetaldehyde-lyase, EC 4.1.2.4
   deoxyribose-5-phosphate ⇌ Acetaldehyde + Glyceraldehyde3-phosphate  (cytosol)

10. Sedoheptulose-7-phosphate:D-glyceraldehyde-3-phosphate, EC 2.2.1.1
   Glyceraldehyde3-phosphate + Sedoheptulose7-phosphate → ribose-5-phosphate + D-Xylulose5-phosphate  (cytosol)

11. Sedoheptulose-7-phosphate:D-glyceraldehyde-3-phosphate, EC 2.2.1.2
   Glyceraldehyde3-phosphate + Sedoheptulose7-phosphate ⇌ D-fructose-6-phosphate + D-Erythrose4-phosphate  (cytosol)

12. 6-Phospho-D-glucono-1,5-lactone lactonohydrolase, EC 3.1.1.31
   H2O + 6-phospho-D-glucono-1-5-lactone → H+ + 6-Phospho-D-gluconate  (cytosol)

13. 2-Deoxy-D-ribose 1-phosphate 1,5-phosphomutase, EC 5.4.2.7
   deoxyribose-1-phosphate ⇌ deoxyribose-5-phosphate  (cytosol)

14. Deoxyribokinase, EC 2.7.1.15
   ADP + deoxyribose-5-phosphate ⇌ ATP + Thyminose  (cytosol)

15. glycerate kinase, EC 2.7.1.31
   ATP + Glycerate → ADP + 2-Phospho-D-glycerate  (cytosol)

Subsystem: Pentose phosphate pathway